A KEGG organism pathway
Organism: Mycolicibacterium diernhoferi (Prokaryotes > Bacteria > Actinomycetota > Mycolicibacterium)
The steps and any description are KEGG's general ones. This genome's genes are matched to them by orthology.

## Reaction sequence 1
1) D-Fructose 6-phosphate => D-Glucosamine 6-phosphate. L-Glutamine + D-Fructose 6-phosphate <=> L-Glutamate + D-Glucosamine 6-phosphate (R00768, EC 2.6.1.16). Catalysed by glutamine---fructose-6-phosphate transaminase (isomerizing): glmS (K0O62_06885), glmS (K0O62_25700).
2) D-Glucosamine 6-phosphate => alpha-D-Glucosamine 1-phosphate. alpha-D-Glucosamine 1-phosphate <=> D-Glucosamine 6-phosphate (R02060, EC 5.4.2.10). Catalysed by phosphoglucosamine mutase: glmM (K0O62_06695).
3) alpha-D-Glucosamine 1-phosphate => N-Acetyl-alpha-D-glucosamine 1-phosphate. Acetyl-CoA + alpha-D-Glucosamine 1-phosphate <=> CoA + N-Acetyl-alpha-D-glucosamine 1-phosphate (R05332, EC 2.3.1.157). Catalysed by bifunctional UDP-N-acetylglucosamine pyrophosphorylase / glucosamine-1-phosphate N-acetyltransferase: glmU (K0O62_23270).
4) N-Acetyl-alpha-D-glucosamine 1-phosphate => UDP-N-acetyl-alpha-D-glucosamine. UTP + N-Acetyl-alpha-D-glucosamine 1-phosphate <=> Diphosphate + UDP-N-acetyl-alpha-D-glucosamine (R00416, EC 2.7.7.23). Catalysed by bifunctional UDP-N-acetylglucosamine pyrophosphorylase / glucosamine-1-phosphate N-acetyltransferase: glmU.
5) UDP-N-acetyl-alpha-D-glucosamine => UDP-N-acetyl-3-(1-carboxyvinyl)-D-glucosamine. Phosphoenolpyruvate + UDP-N-acetyl-alpha-D-glucosamine <=> UDP-N-acetyl-3-(1-carboxyvinyl)-D-glucosamine + Orthophosphate (R00660, EC 2.5.1.7). Catalysed by UDP-N-acetylglucosamine 1-carboxyvinyltransferase: murA (K0O62_21105).
6) UDP-N-acetyl-3-(1-carboxyvinyl)-D-glucosamine => UDP-N-acetylmuramate. UDP-N-acetylmuramate + NAD+ <=> UDP-N-acetyl-3-(1-carboxyvinyl)-D-glucosamine + NADH + H+ (R03191, EC 1.3.1.98). Catalysed by UDP-N-acetylmuramate dehydrogenase: K0O62_04225. Alternatively: UDP-N-acetylmuramate + NADP+ <=> UDP-N-acetyl-3-(1-carboxyvinyl)-D-glucosamine + NADPH + H+ (R03192, EC 1.3.1.98). Catalysed by UDP-N-acetylmuramate dehydrogenase: K0O62_04225.

## Reaction sequence 2
1) alpha-D-Glucose => alpha-D-Glucose 6-phosphate. ATP + alpha-D-Glucose <=> ADP + alpha-D-Glucose 6-phosphate (R01786, EC 2.7.1.2). Catalysed by glucokinase: K0O62_05515. Alternatively: Polyphosphate + alpha-D-Glucose <=> Polyphosphate + alpha-D-Glucose 6-phosphate (R02189, EC 2.7.1.63). Catalysed by polyphosphate glucokinase: K0O62_12400.
2) alpha-D-Glucose 6-phosphate => D-Glucose 1-phosphate. D-Glucose 1-phosphate <=> alpha-D-Glucose 6-phosphate (R00959, EC 5.4.2.2). Catalysed by phosphoglucomutase: pgm (K0O62_09600).
3) D-Glucose 1-phosphate => UDP-glucose. UTP + D-Glucose 1-phosphate <=> Diphosphate + UDP-glucose (R00289, EC 2.7.7.9). Catalysed by UTP--glucose-1-phosphate uridylyltransferase: K0O62_23475.

## Reaction sequence 3
1) D-Glucose 1-phosphate => dTDP-glucose. dTTP + D-Glucose 1-phosphate <=> Diphosphate + dTDP-glucose (R02328, EC 2.7.7.24). Catalysed by glucose-1-phosphate thymidylyltransferase: rfbA (K0O62_03180), rfbA (K0O62_25690).
2) dTDP-glucose => dTDP-4-oxo-6-deoxy-D-glucose. dTDP-glucose <=> dTDP-4-oxo-6-deoxy-D-glucose + H2O (R06513, EC 4.2.1.46). Catalysed by dTDP-glucose 4,6-dehydratase: rfbB (K0O62_06275).
3) dTDP-4-oxo-6-deoxy-D-glucose <=> dTDP-4-dehydro-beta-L-rhamnose (R06514, EC 5.1.3.13). Catalysed by dTDP-4-dehydrorhamnose 3,5-epimerase: K0O62_06270, rfbC (K0O62_25655).
4) dTDP-4-dehydro-beta-L-rhamnose => dTDP-L-rhamnose. dTDP-L-rhamnose + NADP+ <=> dTDP-4-dehydro-beta-L-rhamnose + NADPH + H+ (R02777, EC 1.1.1.133). Catalysed by dTDP-4-dehydrorhamnose reductase: rfbD (K0O62_07940).

## Reaction sequence 4
1) D-Fructose 6-phosphate <=> D-Mannose 6-phosphate. D-Mannose 6-phosphate <=> D-Fructose 6-phosphate (R00772, EC 5.3.1.8). Catalysed by mannose-6-phosphate isomerase: manA (K0O62_07995).
2) D-Mannose 6-phosphate <=> D-Mannose 1-phosphate (R01818, EC 5.4.2.8). Catalysed by phosphomannomutase: K0O62_07460, K0O62_07985.
3) D-Mannose 1-phosphate => GDP-mannose. GTP + D-Mannose 1-phosphate <=> Diphosphate + GDP-mannose (R00885, EC 2.7.7.13). Catalysed by mannose-1-phosphate guanylyltransferase: K0O62_07950.

## Reaction sequence 5
1) alpha-D-Galactose => alpha-D-Galactose 1-phosphate. ATP + alpha-D-Galactose <=> ADP + alpha-D-Galactose 1-phosphate (R01092, EC 2.7.1.6). Catalysed by galactokinase: K0O62_08430.
2) alpha-D-Galactose 1-phosphate => UDP-alpha-D-galactose. UDP-glucose + alpha-D-Galactose 1-phosphate <=> D-Glucose 1-phosphate + UDP-alpha-D-galactose (R00955, EC 2.7.7.12). Catalysed by UDPglucose--hexose-1-phosphate uridylyltransferase: galT (K0O62_08435).

## Reaction sequence 6
1) UDP-glucose <=> UDP-alpha-D-galactose (R00291, EC 5.1.3.2). Catalysed by UDP-glucose 4-epimerase: K0O62_04370, galE (K0O62_26410).
2) UDP-alpha-D-galactose <=> UDP-alpha-D-galactofuranose (R00505, EC 5.4.99.9). Catalysed by UDP-galactopyranose mutase: glf (K0O62_27675).

## Further reactions
* D-Glucose 1-phosphate => CDP-glucose. CTP + D-Glucose 1-phosphate <=> Diphosphate + CDP-glucose (R00956, EC 2.7.7.33). Catalysed by glucose-1-phosphate cytidylyltransferase: K0O62_25670.
* UDP-glucose => UDP-glucuronate. UDP-glucose + H2O + 2 NAD+ <=> UDP-glucuronate + 2 NADH + 2 H+ (R00286, EC 1.1.1.22). Catalysed by UDPglucose 6-dehydrogenase: K0O62_13940, K0O62_25685.
* D-Glucose 1-phosphate => ADP-glucose. ATP + D-Glucose 1-phosphate <=> Diphosphate + ADP-glucose (R00948, EC 2.7.7.27). Catalysed by glucose-1-phosphate adenylyltransferase: glgC (K0O62_21775).
* GDP-mannose => GDP-D-mannuronate. GDP-mannose + H2O + 2 NAD+ <=> GDP-D-mannuronate + 2 NADH + 2 H+ (R00880, EC 1.1.1.132). Catalysed by GDP-mannose 6-dehydrogenase: K0O62_25565.
* alpha-D-Glucose 6-phosphate <=> D-Fructose 6-phosphate (R13199, EC 5.3.1.9). Catalysed by glucose-6-phosphate isomerase: pgi (K0O62_05600), pgi (K0O62_23715).
* UDP-L-arabinose <=> UDP-L-arabinofuranose (R09009, EC 5.4.99.9). Catalysed by UDP-galactopyranose mutase: glf.

The pathway described above: Biosynthesis of nucleotide sugars - Mycolicibacterium diernhoferi
KEGG pathway mdf01250
Class: Pathway map

## Modules complete in this genome
* UDP-Glc biosynthesis, Glc => UDP-Glc (M00549)
* UDP-Gal biosynthesis, Gal => UDP-Gal (M00554)
* dTDP-L-Rha biosynthesis, Glc-1P => dTDP-L-Rha (M00793)
* UDP-GlcNAc biosynthesis, prokaryotes, Fru-6P => UDP-GlcNAc (M00909)
* UDP-MurNAc biosynthesis, Fru-6P => UDP-MurNAc (M00995)
* UDP-Galf biosynthesis, UDP-Glc => UDP-Galf (M01004)
* GDP-Man biosynthesis, Fru-6P => GDP-Man (M01000)
